SRR9275499.asm1 (Gibbons-Lab/2021_microbiome_course_data): Polyprenyl Metabolism
Organism: an organism or community that the file does not name
8 reactions and 3 genes.
The model file names no subsystems; reactions are grouped by the subsystem or pathway that their identifiers have in BiGG, VMH, KEGG or MetaCyc, so a group may be only a fragment of its pathway.

- 2-C-methyl-D-erythritol 2,4-cyclodiphosphate + 2 Reduced ferredoxin -> 2 Oxidized ferredoxin + H2O + Hmbpp c in the cytosol. HMEDS, encoded by k141_98_34.
- 2 H+ + Hmbpp c + NADH -> H2O + Isopentenyl diphosphate + NAD+ in the cytosol. HMEDR, encoded by k141_60_79.
- Farnesyl diphosphate + 7 Isopentenyl diphosphate -> (E,E,E,E,E,E,E,Z,Z) Decaprenyl diphosphate + 7 Diphosphate in the cytosol. DCPDPS, no gene assigned.
- (E,E,E,E,E,E,E,Z,Z) Decaprenyl diphosphate + Isopentenyl diphosphate + H+ -> Diphosphate + Undecaprenyl diphosphate in the cytosol. UDPDPS2, encoded by k141_98_31.
- Farnesyl diphosphate + 7 Isopentenyl diphosphate -> All trans Decaprenyl diphosphate + 7 Diphosphate in the cytosol. Decaprenyl synthase (EC 2.5.1.91), encoded by k141_98_31.
- All trans Decaprenyl diphosphate + Isopentenyl diphosphate + H+ -> Diphosphate + Undecaprenyl diphosphate in the cytosol. Undecaprenyl-diphosphate synthase, encoded by k141_98_31.
- Geranylgeranyl diphosphate + 7 Isopentenyl diphosphate + H+ -> 7 Diphosphate + Undecaprenyl diphosphate in the cytosol. IPDPUDCT, encoded by k141_98_31.
- 2-C-methyl-D-erythritol 2,4-cyclodiphosphate + H+ -> 1-hydroxy-2-methyl-2-(E)-butenyl 4-diphosphate + H2O in the cytosol. 2C-methyl-D-erythritol 2,4 cyclodiphosphate dehydratase, encoded by k141_98_34.